Path2Models BMID000000142048: Chloroalkane and chloroalkene degradation
Organism: Haemophilus influenzae (strain PittEE)
3 reactions and 2 genes.
The model assigns no subsystems; reactions are grouped by the KEGG pathway of their KEGG reaction, so a group may be only a fragment of its pathway. Arrows are two-way because the pipeline did not curate directions.

- H(+) + NADH(2-) + acetyl-CoA(4-) <-> CoA + oxirane + NAD(+) in the intracellular. R05351 (EC 1.1.1.-), encoded by CGSHiEE_03040. KEGG R05351.
- H(+) + NADH(2-) + trans-3-Chloroallyl aldehyde <-> 3-chloroprop-2-en-1-ol + NAD(+) in the intracellular. trans-3-Chloro-2-propene-1-ol:NAD+ oxidoreductase (EC 1.1.1.1), encoded by CGSHiEE_02335. KEGG R05233.
- H(+) + NADH(2-) + cis-3-Chloroallyl aldehyde <-> cis-3-chloroprop-2-en-1-ol + NAD(+) in the intracellular. cis-3-chloro-2-propene-1-ol:NAD+ oxidoreductase (EC 1.1.1.1), encoded by CGSHiEE_02335. KEGG R05234.